Tryptophan metabolism in an organism or community that the file does not name
Subsystem of new_model_v2 (LewisLabUCSD/celegans_reconciliation), a genome-scale metabolic model of an organism or community that the file does not name. It holds 31 reactions and 24 genes.

1. L-Tryptophan decarboxy-lyase (RC00685)
   H+ + L-Tryptophan -> CO2 + Tryptamine  (cytosol)
   Genes: C05D2.4 or C05D2.3 or ZK829.2 or K01C8.3

2. Tryptamine:oxygen oxidoreductase (deaminating) (RC02173)
   H2O + O2 + Tryptamine -> Hydrogen peroxide + Ammonium + Indole-3-acetaldehyde  (cytosol)
   Genes: B0019.1

3. Indole-3-acetaldehyde:NAD+ oxidoreductase (RC02678)
   H2O + NAD+ + Indole-3-acetaldehyde -> 2 H+ + NADH + Indole-3-acetate  (cytosol)
   Genes: (K04F1.15 or T05H4.13) or F54D8.32

4. tryptamine demand (DMN0040)
   Tryptamine ->  (cytosol)
   Genes: NA

5. L-tryptophan:oxygen 2,3-oxidoreductase (decyclizing) (RC00678)
   O2 + L-Tryptophan -> L-Formylkynurenine  (cytosol)
   Genes: C28H8.11

6. Formylkynurenine hydrolase (RC03936)
   H2O + L-Formylkynurenine -> H+ + L-Alanine + N-Formylanthranilate  (cytosol)
   Genes: flu-2

7. N-Formylanthranilate amidohydrolase (RC00988)
   H2O + N-Formylanthranilate <-> H+ + Formate + Anthranilate  (cytosol)
   Genes: D2024.2

8. anthranilate 3-monooxygenase (RC01816)
   H+ + O2 + Tetrahydrobiopterin + Anthranilate -> H2O + 6,7-Dihydrobiopterin + 3-Hydroxyanthranilate  (cytosol)
   Genes: unknown gene

9. Hydroxyanthranilate oxidation (RC02670)
   4 O2 + 2 3-Hydroxyanthranilate <-> 4 H+ + 2 Hydrogen peroxide + Cinnavalininate + 2 Superoxide anion  (cytosol)
   Genes: Y54G11A.6 or Y54G11A.5 or Y54G11A.13

10. cinnavalininate demand (DMN0042)
   Cinnavalininate ->  (cytosol)
   Genes: NA

11. 3-Hydroxyanthranilate:oxygen 3,4-oxidoreductase (decyclizing) (RC02665)
   O2 + 3-Hydroxyanthranilate -> H+ + 2-Amino-3-carboxymuconate semialdehyde  (cytosol)
   Genes: K06A4.5

12. Quinolinate synthase (eukaryotic) (RC04293)
   2-Amino-3-carboxymuconate semialdehyde -> H+ + H2O + Quinolinate  (cytosol)
   Genes: NA

13. quinolinate demand (DMN0043)
   Quinolinate ->  (cytosol)
   Genes: NA

14. 2-Amino-3-carboxymuconate semialdehyde carboxy-lyase (RC04323)
   H+ + 2-Amino-3-carboxymuconate semialdehyde -> CO2 + 2-Aminomuconate 6-semialdehyde  (cytosol)
   Genes: Y71D11A.3

15. 2-Aminomuconate semialdehyde:NAD+ 6-oxidoreductase (RC03889)
   H2O + NAD+ + 2-Aminomuconate 6-semialdehyde -> 2 H+ + NADH + 2-Aminomuconate  (cytosol)
   Genes: TBD

16. 2-aminomuconate reductase (RC01938)
   H+ + H2O + NADPH + 2-Aminomuconate -> NADP+ + Ammonium + 2-Oxoadipate  (cytosol)
   Genes: unknown gene

17. N-Formyl-L-kynurenine amidohydrolase (RC01959)
   H2O + L-Formylkynurenine -> H+ + Formate + L-Kynurenine  (cytosol)
   Genes: D2024.2

18. L-Kynurenine:2-oxoglutarate aminotransferase (RC01956)
   2-Oxoglutarate + L-Kynurenine <-> L-Glutamate + 4-(2-Aminophenyl)-2,4-dioxobutanoate  (cytosol)
   Genes: nT02G5.8

19. 4-(2-Aminophenyl)-2,4-dioxobutanoate dehydratase (RC03445)
   4-(2-Aminophenyl)-2,4-dioxobutanoate -> H2O + 4-Hydroxy-2-quinolinecarboxylic acid  (cytosol)
   Genes: NA

20. kynurenate demand (DMN0041)
   4-Hydroxy-2-quinolinecarboxylic acid ->  (cytosol)
   Genes: NA

21. 3-Hydroxy-L-kynurenine:2-oxoglutarate aminotransferase (RC04171)
   2-Oxoglutarate + 3-Hydroxy-L-kynurenine <-> L-Glutamate + 4-(2-Amino-3-hydroxyphenyl)-2,4-dioxobutanoate  (cytosol)
   Genes: nT02G5.8

22. xanthurenate formation (RC03954)
   4-(2-Amino-3-hydroxyphenyl)-2,4-dioxobutanoate -> H+ + H2O + Xanthurenic acid  (cytosol)
   Genes: NA

23. L-Kynurenine hydrolase (RC00987)
   H2O + L-Kynurenine -> H+ + L-Alanine + Anthranilate  (cytosol)
   Genes: flu-2

24. L-Kynurenine,NADPH:oxygen oxidoreductase (3-hydroxylating) (RC01960)
   H+ + NADPH + O2 + L-Kynurenine -> H2O + NADP+ + 3-Hydroxy-L-kynurenine  (cytosol)
   Genes: R07B7.4 or R07B7.5

25. 3-Hydroxy-L-kynurenine hydrolase (RC02668)
   H2O + 3-Hydroxy-L-kynurenine -> L-Alanine + 3-Hydroxyanthranilate  (cytosol)
   Genes: flu-2

26. Indole-3-acetaldehyde:NAD+ oxidoreductase (RM02678)
   NAD+ + H2O + Indole-3-acetaldehyde -> NADH + 2 H+ + Indole-3-acetate  (mitochondrion)
   Genes: (F54D8.3 or K04F1.15 or T05H4.13) or F01F1.6

27. L-Tryptophan,tetrahydrobiopterin:oxygen oxidoreductase (5-hydroxylating) (Dihydrobiopterin forming) (RC01814)
   O2 + Tetrahydrobiopterin + L-Tryptophan -> H2O + 6,7-Dihydrobiopterin + 5-Hydroxy-L-tryptophan  (cytosol)
   Genes: ZK1290.2

28. 5-Hydroxy-L-tryptophan decarboxy-lyase (RC02701)
   H+ + 5-Hydroxy-L-tryptophan -> CO2 + Serotonin  (cytosol)
   Genes: C05D2.4 or C05D2.3 or ZK829.2 or K01C8.3

29. 5-Hydroxytryptamine:oxygen oxidoreductase (deaminating) (flavin-containing) (RC02908)
   H2O + O2 + Serotonin -> Hydrogen peroxide + Ammonium + 5-Hydroxyindoleacetaldehyde  (cytosol)
   Genes: B0019.1

30. 5-Hydroxyindoleacetaldehyde:NAD+ oxidoreductase (RC04903)
   H2O + NAD+ + 5-Hydroxyindoleacetaldehyde -> 2 H+ + NADH + 5-Hydroxyindoleacetate  (cytosol)
   Genes: (K04F1.15 or T05H4.13) or F54D8.32

31. L-Tryptophan,tetrahydrobiopterin:oxygen oxidoreductase (5-hydroxylating) (4a-Hydroxytetrahydrobiopterin forming) (RC07213)
   O2 + Tetrahydrobiopterin + L-Tryptophan -> Tetrahydrobiopterin-4a-carbinolamine + 5-Hydroxy-L-tryptophan  (cytosol)
   Genes: ZK1290.2

Genes: C05D2.4, C05D2.3, ZK829.2, K01C8.3, C28H8.11, flu-2, nT02G5.8, NA, R07B7.4, R07B7.5, Y54G11A.6, Y54G11A.5, Y54G11A.13, K06A4.5, Y71D11A.3, D2024.2, TBD, F54D8.3, K04F1.15, T05H4.13, F01F1.6, F54D8.32, ZK1290.2, B0019.1